One subsystem of AGORA2 Hafnia alvei FB1, a genome-scale metabolic model of Hafnia alvei FB1, version 2.01: 12 reactions and 7 genes.
Reactions are grouped by the subsystem they have in other AGORA2 strains.

reaction | equation | compartment | EC | gene rule | PMID
Cytosine Deaminase | cytosine + H2O + H+ => Ammonium + uracil | cytoplasm | 3.5.4.1 | AT03_RS20505 | -
Pyrimidine-Nucleoside Phosphorylase (Uracil) | phosphate + Uridine <=> alpha-D-Ribose 1-phosphate + uracil | cytoplasm | 2.4.2.2, 2.4.2.3 | AT03_RS02020 | -
DUTP Diphosphatase | dUTP + H2O => dUMP + H+ + Diphosphate | cytoplasm | 3.6.1.-, 3.6.1.23, 3.6.1.9 | AT03_RS01180 | -
5-Nucleotidase (dUMP) | dUMP + H2O => Deoxyuridine + phosphate | cytoplasm | 3.1.3.5, 3.1.3.89 | AT03_RS16375 or AT03_RS04780 | -
5-Methylcytosine aminohydrolase | 5-Methylcytosine + H2O + H+ => Ammonium + Thymine | cytoplasm | 3.5.4.1 | AT03_RS20505 | -
Thymidine Phosphorylase | phosphate + Thymidine <=> 2-Deoxy-D-ribose 1-phosphate + Thymine | cytoplasm | 2.4.2.2, 2.4.2.4 | AT03_RS04220 | -
5-Nucleotidase (UMP) | H2O + UMP => phosphate + Uridine | cytoplasm | 3.1.3.5 | AT03_RS16375 | -
5-Nucleotidase (dCMP) | dCMP + H2O => Deoxycytidine + phosphate | cytoplasm | 3.1.3.5, 3.1.3.89 | AT03_RS16375 | -
Deoxycytidine Deaminase | Deoxycytidine + H2O + H+ => Deoxyuridine + Ammonium | cytoplasm | 3.5.4.5 | AT03_RS07505 | -
5-Nucleotidase (CMP) | CMP + H2O => Cytidine + phosphate | cytoplasm | 3.1.3.5, 3.1.3.91 | AT03_RS16375 | -
Cytidine Deaminase | Cytidine + H2O + H+ => Ammonium + Uridine | cytoplasm | 3.5.4.5 | AT03_RS07505 | -
5-Nucleotidase (dTMP) | dTMP + H2O => phosphate + Thymidine | cytoplasm | 3.1.3.35, 3.1.3.5, 3.1.3.89 | AT03_RS16375 | -

Subsystem: Pyrimidine catabolism